One subsystem of Gut microbiome atlas model msp_0700, a genome-scale metabolic model of Megasphaera sp. ASD88 & An286 & AJH120 (metagenomic species pangenome msp_0700): 7 reactions.
The model file names no subsystems; reactions are grouped by the subsystem or pathway that their identifiers have in BiGG, VMH, KEGG or MetaCyc, so a group may be only a fragment of its pathway.

1. N-Formylanthranilate amidohydrolase, EC 3.5.1.9
   H2O + Formylanthranilate ⇌ Formate + H+ + Anthranilate  (cytosol)

2. N-Formyl-L-kynurenine amidohydrolase, EC 3.5.1.9
   H2O + N-Formylkynurenine ⇌ Formate + H+ + L-Kynurenine  (cytosol)

3. Aryl-formylamine amidohydrolase, EC 3.5.1.9
   H2O + 5-Hydroxy-N-formylkynurenine ⇌ Formate + H+ + 5-Hydroxykynurenine  (cytosol)

4. Indole-3-acetaldehyde:NAD+ oxidoreductase, EC 1.2.1.3
   H2O + NAD + Indoleacetaldehyde → NADH + 2 H+ + Indoleacetate  (cytosol)

5. 3-Indoleacetonitrile aminohydrolase, EC 3.5.5.1
   2 H2O + 3-Indoleacetonitrile ⇌ NH3 + Indoleacetate  (cytosol)

6. Indole-3-acetamide amidohydrolase, EC 3.5.1.4
   H2O + Indole-3-acetamide → NH3 + Indoleacetate  (cytosol)

7. 5-Hydroxyindoleacetaldehyde:NAD+ oxidoreductase, EC 1.2.1.3
   H2O + NAD + 5-Hydroxyindoleacetaldehyde → NADH + 2 H+ + 5-Hydroxyindoleacetate  (cytosol)

Subsystem: Tryptophan metabolism